1946326.0 (lanl/friendlyNets): Phenylalanine metabolism
Organism: Chthonomonas sp. UBA2017
4 reactions and 5 genes.
The model file names no subsystems; reactions are grouped by the subsystem or pathway that their identifiers have in BiGG, VMH, KEGG or MetaCyc, so a group may be only a fragment of its pathway.

1. acetaldehyde:NAD+ oxidoreductase (CoA-acetylating) (rxn00171_c0), EC 1.2.1.10
   Acetaldehyde + NAD + CoA <-> NADH + Acetyl-CoA + H+  (cytosol)
   Genes: MBL8048044.1

2. L-Phenylalanine,tetrahydrobiopterin:oxygen oxidoreductase (4-hydroxylating) (rxn01315_c0), EC 1.14.16.1
   Tetrahydrobiopterin + O2 + L-Phenylalanine -> Dihydrobiopterin + H2O + L-Tyrosine  (cytosol)
   Genes: MBL8047967.1

3. L-Phenylalanine:2-oxoglutarate aminotransferase (rxn00493_c0), EC 2.6.1.1, 2.6.1.5, 2.6.1.57
   2-Oxoglutarate + L-Phenylalanine <-> L-Glutamate + Phenylpyruvate  (cytosol)
   Genes: MBL8047060.1 or MBL8048892.1

4. Phenylpyruvate:oxygen oxidoreductase (hydroxylating,decarboxylating) (rxn00999_c0), EC 1.13.11.27
   Phenylpyruvate + O2 -> 2-Hydroxyphenylacetate + CO2  (cytosol)
   Genes: MBL8048176.1

Genes: MBL8048044.1, MBL8048176.1, MBL8047967.1, MBL8047060.1, MBL8048892.1